Cyanoamino acid metabolism in Staphylococcus aureus subsp. aureus LGA251
Subsystem of Path2Models BMID000000142693, a genome-scale metabolic model of Staphylococcus aureus subsp. aureus LGA251. It holds 5 reactions and 4 genes.
The model assigns no subsystems; reactions are grouped by the KEGG pathway of their KEGG reaction, so a group may be only a fragment of its pathway. Arrows are two-way because the pipeline did not curate directions.

reaction | equation | compartment | EC | gene rule | PMID
5,10-Methylenetetrahydrofolate:glycine hydroxymethyltransferase | (6R)-5,10-methylenetetrahydrofolate + H2O + glycine <-> L-serine + (6S)-5,6,7,8-tetrahydrofolate | intracellular | 2.1.2.1 | SARLGA251_19140 or SARLGA251_14430 | -
(5-Glutamyl)-peptide:amino-acid 5-glutamyltransferase | H2O + gamma-Glutamyl-beta-cyanoalanine <-> H(+) + 3-cyano-L-alaninate + L-glutamate | intracellular | 2.3.2.2 | SARLGA251_01740 | -
gamma-Glutamyl-beta-aminopropiononitrile amidohydrolase | H2O + gamma-glutamyl-beta-aminopropiononitrile <-> β-aminopropionitrile + L-glutamate | intracellular | 2.3.2.2 | SARLGA251_01740 | -
L-Asparagine amidohydrolase | NH4(+) + L-aspartate(1-) <-> L-asparagine zwitterion + H2O | intracellular | 3.5.1.1, 3.5.1.38, 3.5.5.4 | SARLGA251_13910 | -
L-aspartate:ammonia ligase (AMP-forming) | H(+) + diphosphate(3-) + AMP + L-asparagine zwitterion <-> NH4(+) + ATP + L-aspartate(1-) | intracellular | 6.3.1.1, 6.3.5.4 | SARLGA251_13910 | -

Genes: SARLGA251_13910, SARLGA251_19140, SARLGA251_14430, SARLGA251_01740